Pathway: Nucleotide metabolism - Aquitalea magnusonii
KEGG pathway amah01232
Organism: Aquitalea magnusonii (Prokaryotes > Bacteria > Betaproteobacteria > Aquitalea)
Genes are placed on KEGG's reference pathway by orthology. The organism may not use every step.
Class: Pathway map

Deoxyribonucleotide biosynthesis, ADP/GDP/CDP/UDP => dATP/dGTP/dCTP/dUTP (module M00053, complete in this genome):
Step 1: ADP => dADP. dADP + Thioredoxin disulfide + H2O <=> Thioredoxin + ADP (R02017, EC 1.17.4.1). Catalysed by ribonucleoside-diphosphate reductase alpha chain: DLM_1882, DLM_2792; ribonucleoside-diphosphate reductase beta chain: DLM_1885.
Step 2: dADP <=> dATP. ATP + dADP <=> ADP + dATP (R01137, EC 2.7.4.6). Catalysed by nucleoside-diphosphate kinase: DLM_0565.
Step 3: New starting compound: GDP => dGDP. dGDP + Thioredoxin disulfide + H2O <=> GDP + Thioredoxin (R02019, EC 1.17.4.1). Catalysed by ribonucleoside-diphosphate reductase alpha chain: DLM_1882, DLM_2792; ribonucleoside-diphosphate reductase beta chain: DLM_1885.
Step 4: dGDP <=> dGTP. ATP + dGDP <=> ADP + dGTP (R01857, EC 2.7.4.6). Catalysed by nucleoside-diphosphate kinase: DLM_0565.
Step 5: New starting compound: CDP => dCDP. dCDP + Thioredoxin disulfide + H2O <=> Thioredoxin + CDP (R02024, EC 1.17.4.1). Catalysed by ribonucleoside-diphosphate reductase alpha chain: DLM_1882, DLM_2792; ribonucleoside-diphosphate reductase beta chain: DLM_1885.
Step 6: dCDP <=> dCTP. ATP + dCDP <=> ADP + dCTP (R02326, EC 2.7.4.6). Catalysed by nucleoside-diphosphate kinase: DLM_0565.
Step 7: New starting compound: UDP <=> dUDP. dUDP + Thioredoxin disulfide + H2O <=> Thioredoxin + UDP (R02018, EC 1.17.4.1). Catalysed by ribonucleoside-diphosphate reductase alpha chain: DLM_1882, DLM_2792; ribonucleoside-diphosphate reductase beta chain: DLM_1885.
Step 8: dUDP <=> dUTP. ATP + dUDP <=> ADP + dUTP (R02331, EC 2.7.4.6). Catalysed by nucleoside-diphosphate kinase: DLM_0565.

Pyrimidine deoxyribonucleotide biosynthesis, UDP => dTTP (module M00938, complete in this genome):
Step 1: UDP <=> dUDP. Reaction R02018 (DLM_1882, DLM_2792, DLM_1885), as in step 7 of module M00053.
Step 2: dUDP <=> dUTP. Reaction R02331 (DLM_0565), as in step 8 of module M00053.
Step 3: dUTP => dUMP. dUTP + H2O <=> dUMP + Diphosphate (R02100, EC 3.6.1.23). Catalysed by dUTP diphosphatase: DLM_2515.
Step 4: dUMP => dTMP. dUMP + 5,10-Methylenetetrahydrofolate <=> Dihydrofolate + dTMP (R02101, EC 2.1.1.45). Catalysed by thymidylate synthase: DLM_0327.
Step 5: dTMP => dTDP. ATP + dTMP <=> ADP + dTDP (R02094, EC 2.7.4.9). Catalysed by dTMP kinase: DLM_3169.
Step 6: dTDP <=> dTTP. ATP + dTDP <=> ADP + dTTP (R02093, EC 2.7.4.6). Catalysed by nucleoside-diphosphate kinase: DLM_0565.

Guanine ribonucleotide biosynthesis, IMP => GDP,GTP (module M00050, complete in this genome):
Step 1: IMP => Xanthosine 5'-phosphate. IMP + NAD+ + H2O <=> Xanthosine 5'-phosphate + NADH + H+ (R01130, EC 1.1.1.205). Catalysed by IMP dehydrogenase: DLM_0469.
Step 2: Xanthosine 5'-phosphate => GMP. ATP + Xanthosine 5'-phosphate + Ammonia <=> AMP + Diphosphate + GMP (R01230, EC 6.3.5.2). Catalysed by GMP synthase (glutamine-hydrolysing): DLM_2916, DLM_4356. Alternatively: ATP + Xanthosine 5'-phosphate + L-Glutamine + H2O <=> AMP + Diphosphate + GMP + L-Glutamate (R01231, EC 6.3.5.2). Catalysed by GMP synthase (glutamine-hydrolysing): DLM_2916, DLM_4356.
Step 3: GMP <=> GDP. ATP + GMP <=> ADP + GDP (R00332, EC 2.7.4.8). Catalysed by guanylate kinase: DLM_0127.
Step 4: GDP <=> GTP. ATP + GDP <=> ADP + GTP (R00330, EC 2.7.4.6). Catalysed by nucleoside-diphosphate kinase: DLM_0565.

Pyrimidine ribonucleotide biosynthesis, UMP => UDP/UTP,CDP/CTP (module M00052, complete in this genome):
Step 1: UMP <=> UDP. ATP + UMP <=> ADP + UDP (R00158, EC 2.7.4.22). Catalysed by uridylate kinase: DLM_1974.
Step 2: UDP <=> UTP. ATP + UDP <=> ADP + UTP (R00156, EC 2.7.4.6). Catalysed by nucleoside-diphosphate kinase: DLM_0565.
Step 3: UTP => CTP. ATP + UTP + Ammonia <=> ADP + Orthophosphate + CTP (R00571, EC 6.3.4.2). Catalysed by CTP synthase: DLM_2907. Alternatively: ATP + UTP + L-Glutamine + H2O <=> ADP + Orthophosphate + CTP + L-Glutamate (R00573, EC 6.3.4.2). Catalysed by CTP synthase: DLM_2907.
Step 4: CTP <=> CDP. ATP + CDP <=> ADP + CTP (R00570, EC 2.7.4.6). Catalysed by nucleoside-diphosphate kinase: DLM_0565.

Adenine ribonucleotide biosynthesis, IMP => ADP,ATP (module M00049, complete in this genome):
Step 1: IMP => N6-(1,2-Dicarboxyethyl)-AMP. GTP + IMP + L-Aspartate <=> GDP + Orthophosphate + N6-(1,2-Dicarboxyethyl)-AMP (R01135, EC 6.3.4.4). Catalysed by adenylosuccinate synthase: DLM_0579.
Step 2: N6-(1,2-Dicarboxyethyl)-AMP => AMP. N6-(1,2-Dicarboxyethyl)-AMP <=> Fumarate + AMP (R01083, EC 4.3.2.2). Catalysed by adenylosuccinate lyase: DLM_0074.
Step 3: AMP <=> ADP. ATP + AMP <=> 2 ADP (R00127, EC 2.7.4.3). Catalysed by adenylate kinase: DLM_0244.
Step 4: ADP <=> ATP. ATP + NDP <=> ADP + Nucleoside triphosphate (R00331, EC 2.7.4.6). Catalysed by nucleoside-diphosphate kinase: DLM_0565.

Adenine ribonucleotide degradation, AMP => Urate (module M00958, partly present):
Step 1: AMP => IMP. Reaction R00181. No gene is listed for this step.
Step 2: IMP => Inosine. IMP + H2O <=> Inosine + Orthophosphate (R01126, EC 3.1.3.5). Catalysed by 5'/3'-nucleotidase: DLM_3313.
Step 3: From the substrate of step 1: AMP => Adenosine. AMP + H2O <=> Adenosine + Orthophosphate (R00183, EC 3.1.3.5). Catalysed by 5'/3'-nucleotidase: DLM_3313.
Step 4: Adenosine => Inosine. Adenosine + H2O <=> Inosine + Ammonia (R01560, EC 3.5.4.4). Catalysed by purine-nucleoside/S-methyl-5'-thioadenosine phosphorylase / adenosine deaminase: DLM_1881.
Step 5: Inosine <=> Hypoxanthine. Inosine + Orthophosphate <=> Hypoxanthine + alpha-D-Ribose 1-phosphate (R01863, EC 2.4.2.1). Catalysed by purine-nucleoside phosphorylase: DLM_3333; purine-nucleoside/S-methyl-5'-thioadenosine phosphorylase / adenosine deaminase: DLM_1881; purine/pyrimidine-nucleoside phosphorylase: DLM_2249.
Step 6: Hypoxanthine => Xanthine. Reaction R01768 or R01769. No gene is listed for this step.
Step 7: Xanthine => Urate. Reaction R02103 or R02107. No gene is listed for this step.

Guanine ribonucleotide degradation, GMP => Urate (module M00959, partly present):
Step 1: GMP => Guanosine. GMP + H2O <=> Guanosine + Orthophosphate (R01227, EC 3.1.3.5). Catalysed by 5'/3'-nucleotidase: DLM_3313.
Step 2: Guanosine <=> Guanine. Guanosine + Orthophosphate <=> Guanine + alpha-D-Ribose 1-phosphate (R02147, EC 2.4.2.1). Catalysed by purine-nucleoside phosphorylase: DLM_3333; purine-nucleoside/S-methyl-5'-thioadenosine phosphorylase / adenosine deaminase: DLM_1881; purine/pyrimidine-nucleoside phosphorylase: DLM_2249.
Step 3: Guanine => Xanthine. Reaction R01676. No gene is listed for this step.
Step 4: Xanthine => Urate. Reaction R02103 or R02107. No gene is listed for this step.

Further reactions:
* Adenine <=> AMP. AMP + Diphosphate <=> Adenine + 5-Phospho-alpha-D-ribose 1-diphosphate (R00190, EC 2.4.2.7). Catalysed by adenine phosphoribosyltransferase: DLM_0125.
* Adenine => Hypoxanthine. Adenine + H2O <=> Hypoxanthine + Ammonia (R01244, EC 3.5.4.2). Catalysed by adenine deaminase: DLM_2943.
* Hypoxanthine => IMP. IMP + Diphosphate <=> Hypoxanthine + 5-Phospho-alpha-D-ribose 1-diphosphate (R01132, EC 2.4.2.8). Catalysed by hypoxanthine phosphoribosyltransferase: DLM_4535.
* GMP => IMP. IMP + Ammonia + NADP+ <=> GMP + NADPH + H+ (R01134, EC 1.7.1.7). Catalysed by GMP reductase: DLM_0420.
* dGTP => Deoxyguanosine. dGTP + H2O <=> Deoxyguanosine + Triphosphate (R01856, EC 3.1.5.1). Catalysed by dGTPase: DLM_2265.
* dGMP => Deoxyguanosine. dGMP + H2O <=> Deoxyguanosine + Orthophosphate (R01968, EC 3.1.3.5). Catalysed by 5'/3'-nucleotidase: DLM_3313.
* Deoxyguanosine <=> Guanine. Deoxyguanosine + Orthophosphate <=> Guanine + 2-Deoxy-D-ribose 1-phosphate (R01969, EC 2.4.2.1). Catalysed by purine-nucleoside phosphorylase: DLM_3333.
* Guanine => GMP. GMP + Diphosphate <=> Guanine + 5-Phospho-alpha-D-ribose 1-diphosphate (R01229, EC 2.4.2.8). Catalysed by hypoxanthine phosphoribosyltransferase: DLM_4535.
* dGMP <=> dGDP. ATP + dGMP <=> ADP + dGDP (R02090, EC 2.7.4.8). Catalysed by guanylate kinase: DLM_0127.
* Uracil => UMP. UMP + Diphosphate <=> Uracil + 5-Phospho-alpha-D-ribose 1-diphosphate (R00966, EC 2.4.2.9). Catalysed by uracil phosphoribosyltransferase: DLM_3107.
* UMP => Uridine. UMP + H2O <=> Uridine + Orthophosphate (R00963, EC 3.1.3.5). Catalysed by 5'/3'-nucleotidase: DLM_3313.
* Uridine => UMP. ATP + Uridine <=> ADP + UMP (R00964, EC 2.7.1.48). Catalysed by uridine kinase: DLM_3228.
* Uridine => UMP. GTP + Uridine <=> GDP + UMP (R00968, EC 2.7.1.48). Catalysed by uridine kinase: DLM_3228.
* Uridine => Uracil. Uridine + H2O <=> Uracil + D-Ribose (R01080, EC 3.2.2.3). Catalysed by inosine/uridine nucleosidase: DLM_3767.
* Uridine <=> Uracil. Uridine + Orthophosphate <=> Uracil + alpha-D-Ribose 1-phosphate (R01876, EC 2.4.2.2). Catalysed by purine/pyrimidine-nucleoside phosphorylase: DLM_2249.
* CMP => Cytidine. CMP + H2O <=> Cytidine + Orthophosphate (R00511, EC 3.1.3.5). Catalysed by 5'/3'-nucleotidase: DLM_3313.
* Cytidine => CMP. ATP + Cytidine <=> ADP + CMP (R00513, EC 2.7.1.48). Catalysed by uridine kinase: DLM_3228.
* CMP <=> CDP. ATP + CMP <=> ADP + CDP (R00512, EC 2.7.4.25). Catalysed by CMP/dCMP kinase: DLM_2810.
* Cytidine => CMP. GTP + Cytidine <=> GDP + CMP (R00517, EC 2.7.1.48). Catalysed by uridine kinase: DLM_3228.
* Cytidine => Uridine. Cytidine + H2O <=> Uridine + Ammonia (R01878, EC 3.5.4.5). Catalysed by cytidine deaminase: DLM_1876.
* Cytidine <=> Cytosine. Cytidine + Orthophosphate <=> Cytosine + alpha-D-Ribose 1-phosphate (R02296, EC 2.4.2.2). Catalysed by purine/pyrimidine-nucleoside phosphorylase: DLM_2249.
* dUMP => dUDP. ATP + dUMP <=> ADP + dUDP (R02098, EC 2.7.4.9). Catalysed by dTMP kinase: DLM_3169.
* dUMP => Deoxyuridine. dUMP + H2O <=> Deoxyuridine + Orthophosphate (R02102, EC 3.1.3.5). Catalysed by 5'/3'-nucleotidase: DLM_3313.
* Deoxyuridine => dUMP. ATP + Deoxyuridine <=> ADP + dUMP (R02099, EC 2.7.1.21). Catalysed by thymidine kinase: DLM_2414.
* dCMP => Deoxycytidine. dCMP + H2O <=> Deoxycytidine + Orthophosphate (R01664, EC 3.1.3.5). Catalysed by 5'/3'-nucleotidase: DLM_3313.
* dCMP <=> dCDP. ATP + dCMP <=> ADP + dCDP (R01665, EC 2.7.4.25). Catalysed by CMP/dCMP kinase: DLM_2810.
* Deoxycytidine => Deoxyuridine. Deoxycytidine + H2O <=> Deoxyuridine + Ammonia (R02485, EC 3.5.4.5). Catalysed by cytidine deaminase: DLM_1876.
* dCTP => dUTP. dCTP + H2O <=> dUTP + Ammonia (R02325, EC 3.5.4.13). Catalysed by dCTP deaminase: DLM_0493.
* dTMP => Thymidine. dTMP + H2O <=> Thymidine + Orthophosphate (R01569, EC 3.1.3.5). Catalysed by 5'/3'-nucleotidase: DLM_3313.
* Thymidine => dTMP. ATP + Thymidine <=> ADP + dTMP (R01567, EC 2.7.1.21). Catalysed by thymidine kinase: DLM_2414.
* Thymidine <=> Thymine. Thymidine + Orthophosphate <=> Thymine + 2-Deoxy-D-ribose 1-phosphate (R01570, EC 2.4.2.2, 2.4.2.4). Catalysed by thymidine phosphorylase: DLM_3335; purine/pyrimidine-nucleoside phosphorylase: DLM_2249.
* dTTP => dTMP. dTTP + H2O <=> dTMP + Diphosphate (R11323, EC 3.6.1.-). Catalysed by nucleoside triphosphate pyrophosphatase: DLM_4256.
* Inosine => Hypoxanthine. Inosine + H2O <=> Hypoxanthine + D-Ribose (R01770, EC 3.2.2.2). Catalysed by inosine/uridine nucleosidase: DLM_3767.
* Adenosine <=> AMP. ATP + Adenosine <=> ADP + AMP (R00185, EC 2.7.1.20). Catalysed by adenosine kinase: DLM_4298.
* Adenosine <=> Adenine. Adenosine + Orthophosphate <=> Adenine + alpha-D-Ribose 1-phosphate (R01561, EC 2.4.2.1). Catalysed by purine-nucleoside phosphorylase: DLM_3333; purine-nucleoside/S-methyl-5'-thioadenosine phosphorylase / adenosine deaminase: DLM_1881; purine/pyrimidine-nucleoside phosphorylase: DLM_2249.
* Xanthine => Xanthosine 5'-phosphate. Xanthosine 5'-phosphate + Diphosphate <=> Xanthine + 5-Phospho-alpha-D-ribose 1-diphosphate (R02142, EC 2.4.2.8). Catalysed by hypoxanthine phosphoribosyltransferase: DLM_4535.
* Xanthosine 5'-phosphate => Xanthosine. Xanthosine 5'-phosphate + H2O <=> Xanthosine + Orthophosphate (R02719, EC 3.1.3.5). Catalysed by 5'/3'-nucleotidase: DLM_3313.
* Xanthosine <=> Xanthine. Xanthosine + Orthophosphate <=> Xanthine + alpha-D-Ribose 1-phosphate (R02297, EC 2.4.2.1). Catalysed by purine-nucleoside phosphorylase: DLM_3333; purine/pyrimidine-nucleoside phosphorylase: DLM_2249.
* ATP => dATP. ATP + Formate <=> dATP + CO2 + H2O (R11634, EC 1.1.98.6). Catalysed by ribonucleoside-triphosphate reductase (formate): DLM_1946.
* GTP => dGTP. GTP + Formate <=> dGTP + CO2 + H2O (R11633, EC 1.1.98.6). Catalysed by ribonucleoside-triphosphate reductase (formate): DLM_1946.
* UTP => UMP. UTP + H2O <=> UMP + Diphosphate (R00662, EC 3.6.1.-). Catalysed by nucleoside triphosphate pyrophosphatase: DLM_4256; UTP pyrophosphatase: DLM_3853.
* UTP => dUTP. UTP + Formate <=> dUTP + CO2 + H2O (R11635, EC 1.1.98.6). Catalysed by ribonucleoside-triphosphate reductase (formate): DLM_1946.
* CTP => CMP. CTP + H2O <=> CMP + Diphosphate (R00515, EC 3.6.1.-). Catalysed by nucleoside triphosphate pyrophosphatase: DLM_4256.
* CTP => dCTP. CTP + Formate <=> dCTP + CO2 + H2O (R11636, EC 1.1.98.6). Catalysed by ribonucleoside-triphosphate reductase (formate): DLM_1946.
* XTP => Xanthosine 5'-phosphate. XTP + H2O <=> Xanthosine 5'-phosphate + Diphosphate (R02720, EC 3.6.1.66). Catalysed by XTP/dITP diphosphohydrolase: DLM_0035.
* dIDP <=> dITP. ATP + dIDP <=> ADP + dITP (R03530, EC 2.7.4.6). Catalysed by nucleoside-diphosphate kinase: DLM_0565.
* dITP => 2'-Deoxyinosine 5'-phosphate. dITP + H2O <=> 2'-Deoxyinosine 5'-phosphate + Diphosphate (R03531, EC 3.6.1.66). Catalysed by XTP/dITP diphosphohydrolase: DLM_0035.
* 2'-Deoxyinosine 5'-phosphate => Deoxyinosine. 2'-Deoxyinosine 5'-phosphate + H2O <=> Deoxyinosine + Orthophosphate (R12958, EC 3.1.3.5). Catalysed by 5'/3'-nucleotidase: DLM_3313.
* Deoxyinosine <=> Hypoxanthine. Deoxyinosine + Orthophosphate <=> Hypoxanthine + 2-Deoxy-D-ribose 1-phosphate (R02748, EC 2.4.2.1). Catalysed by purine-nucleoside phosphorylase: DLM_3333.
* IDP <=> ITP. ATP + IDP <=> ADP + ITP (R00722, EC 2.7.4.6). Catalysed by nucleoside-diphosphate kinase: DLM_0565.
* dAMP <=> dADP. ATP + dAMP <=> ADP + dADP (R01547, EC 2.7.4.3). Catalysed by adenylate kinase: DLM_0244.
* dAMP => Deoxyadenosine. dAMP + H2O <=> Deoxyadenosine + Orthophosphate (R02088, EC 3.1.3.5). Catalysed by 5'/3'-nucleotidase: DLM_3313.
* Deoxyadenosine <=> Adenine. Deoxyadenosine + Orthophosphate <=> Adenine + 2-Deoxy-D-ribose 1-phosphate (R02557, EC 2.4.2.1). Catalysed by purine-nucleoside phosphorylase: DLM_3333.

Modules complete in this genome:
* Adenine ribonucleotide biosynthesis, IMP => ADP,ATP (M00049)
* Guanine ribonucleotide biosynthesis, IMP => GDP,GTP (M00050)
* Pyrimidine ribonucleotide biosynthesis, UMP => UDP/UTP,CDP/CTP (M00052)
* Deoxyribonucleotide biosynthesis, ADP/GDP/CDP/UDP => dATP/dGTP/dCTP/dUTP (M00053)
* Pyrimidine deoxyribonucleotide biosynthesis, UDP => dTTP (M00938)
